One subsystem of model_1 (rafaefarrukh/BSc_Thesis), a genome-scale metabolic model of an organism or community that the file does not name: 4 reactions and 13 genes.
The model file names no subsystems; reactions are grouped by the subsystem or pathway that their identifiers have in BiGG, VMH, KEGG or MetaCyc, so a group may be only a fragment of its pathway.

1. Methylglyoxal synthase, EC 4.2.3.3
   Dihydroxyacetone phosphate => Methylglyoxal + Phosphate  (cytosol)
   Genes: BHNFPM_02691 (can also be spontaneous)

2. Aldose reductase (methylglyoxal), EC 1.1.1.-
   H+ + Methylglyoxal + NADPH => Acetol cytosol + NADP+  (cytosol)
   Genes: BHNFPM_00945 or BHNFPM_00949 or BHNFPM_01837 or BHNFPM_02804

3. Lactoylglutathione lyase, EC 4.4.1.5
   Reduced glutathione + Methylglyoxal => (R)-S-Lactoylglutathione  (cytosol)
   Genes: BHNFPM_02195 or BHNFPM_02330 or BHNFPM_02406 or BHNFPM_03829

4. Hydroxyacylglutathione hydrolase, EC 3.1.2.6
   H2O + (R)-S-Lactoylglutathione => Reduced glutathione + H+ + D-Lactate  (cytosol)
   Genes: BHNFPM_00397 or BHNFPM_00714 or BHNFPM_01064 or BHNFPM_02330 or BHNFPM_04372

Subsystem: Methylglyoxal Metabolism